# Flagellar assembly - Pseudomonas sp. MT-1
KEGG pathway psmt02040
Organism: Pseudomonas sp. MT-1 (Prokaryotes > Bacteria > other Gammaproteobacteria > Pseudomonas)
Genes are placed on KEGG's reference pathway by orthology. The organism may not use every step.
Class: Cellular Processes > Cell motility

Genes
  MT1_0136: flagellar hook-basal body complex subunit FliE [K02408]
  MT1_1773: flagellar hook-basal body protein FliE [K02408]
  MT1_0135: flagellar MS-ring protein [K02409]
  MT1_1774: flagellar MS-ring protein [K02409]
  MT1_0134: flagellar motor switch protein FliG [K02410]
  MT1_1775: flagellar motor switch protein FliG [K02410]
  MT1_0133: flagellar assembly protein H [K02411]
  MT1_1776: flagellar assembly protein H [K02411]
  MT1_0132: FliI/YscN family ATPase [K02412; EC 7.4.2.8]
  MT1_1777: flagellum-specific ATP synthase [K02412; EC 7.4.2.8]
  MT1_1778: flagellar biosynthesis chaperone [K02413]
  MT1_0124: putative flagellar hook-length control protein [K02414]
  MT1_1782: putative flagellar hook-length control protein [K02414]
  MT1_0123: flagellar basal body-associated protein [K02415]
  MT1_0633: putative flagellar basal body-associated protein FliL [K02415]
  MT1_1783: flagellar basal body-associated protein FliL [K02415]
  MT1_0138: surface presentation of antigens protein [K02416]
  MT1_1784: flagellar motor switch protein FliM [K02416]
  MT1_0139: flagellar motor switch protein FliN [K02417]
  MT1_1785: flagellar motor switch protein FliN [K02417]
  MT1_1786: flagellar protein FliO [K02418]
  MT1_0140: flagellar biosynthesis protein FliP [K02419]
  MT1_1787: flagellar biosynthesis protein FliP [K02419]
  MT1_0142: export protein FliQ family 3 [K02420]
  MT1_1788: flagellar biosynthesis protein FliQ [K02420]
  MT1_0143: flagellar biosynthetic protein FliR [K02421]
  MT1_1789: flagellar biosynthesis protein FliR [K02421]
  MT1_0145: flagellar biosynthesis protein FlhA [K02400]
  MT1_1792: flagellar biosynthesis protein FlhA [K02400]
  MT1_0144: flagellar biosynthesis protein FlhB [K02401]
  MT1_1790: flagellar biosynthesis protein FlhB [K02401]
  MT1_0115: SAF domain-containing protein [K02386]
  MT1_1905: flagellar basal body P-ring biosynthesis protein FlgA [K02386]
  MT1_0114: flagellar basal-body rod protein FlgB [K02387]
  MT1_0372: flagellar basal body rod protein FlgB [K02387]
  MT1_1908: flagellar basal body rod protein FlgB [K02387]
  MT1_0113: flagellar basal-body rod protein FlgC [K02388]
  MT1_1909: flagellar basal body rod protein FlgC [K02388]
  MT1_0112: flagellar basal body rod modification protein [K02389]
  MT1_1910: flagellar basal body rod modification protein [K02389]
  MT1_0111: putative flagellar basal body FlaE [K02390]
  MT1_1911: flagellar hook protein FlgE [K02390]
  MT1_0110: putative flagellar hook-basal body protein [K02391]
  MT1_1912: flagellar basal body rod protein FlgF [K02391]
  MT1_0109: flagellar basal-body rod protein FlgG [K02392]
  MT1_1913: flagellar basal body rod protein FlgG [K02392]
  MT1_0108: flagellar L-ring protein FlgH [K02393]
  MT1_1914: flagellar basal body L-ring protein [K02393]
  MT1_0107: flagellar basal body P-ring protein [K02394]
  MT1_1915: flagellar basal body P-ring protein [K02394]
  MT1_1916: flagellar rod assembly protein/muramidase FlgJ [K02395]
  MT1_0105: flagellar hook-associated protein FlgK [K02396]
  MT1_1917: flagellar hook-associated protein FlgK [K02396]
  MT1_0104: flagellar hook-associated protein FlgL [K02397]
  MT1_1918: flagellar hook-associated protein 3 [K02397]
  MT1_3542: outer membrane protein [K21218]
  MT1_0116: lateral flagellar P-ring addition protein [K02406]
  MT1_0117: putative flagellin [K02406]
  MT1_2742: putative flagellin [K02406]
  MT1_0127: flagellar hook-associated 2 domain-containing protein [K02407]
  MT1_2740: flagellar capping protein FliD [K02407]
  MT1_0126: flagellar biosynthetic protein FliS [K02422]
  MT1_2739: flagellar biosynthetic protein FliS [K02422]
  MT1_1819: signal transduction histidine kinase [K02423]
  MT1_2738: hypothetical protein [K02423]
  MT1_0121: flagellar motor protein MotA [K02556]
  MT1_0931: flagellar motor protein MotA [K02556]
  MT1_1800: putative flagellar motor protein MotC [K02556]
  MT1_0120: OmpA/MotB domain protein [K02557]
  MT1_0932: flagellar motor protein MotB [K02557]
  MT1_1801: flagellar motor protein MotD [K02557]
  MT1_0130: anti-sigma-28 factor FlgM family protein [K02398]
  MT1_1904: negative regulator of flagellin synthesis FlgM [K02398]
  MT1_0129: flagellar biosynthesis/type III secretory pathway chaperone [K02399]
  MT1_1903: FlgN family protein [K02399]
  MT1_4197: RNA polymerase sigma factor RpoD [K03086]
  MT1_1820: transcriptional regulator FleQ [K10941]
  MT1_1251: RNA polymerase factor sigma-54 [K03092]
  MT1_0137: response regulator with CheY-like receiver,AAA-type ATPase and DNA-binding domains [K10943]
  MT1_1822: sigma-54 dependent transcriptionalregulator/response regulator FleR [K10943]
  MT1_0122: RNA polymerase sigma 28 subunit FliA/WhiG [K02405]
  MT1_1795: flagellar biosynthesis sigma factor [K02405]
